One subsystem of 796 (emmaatlls/git_repository_emma), a genome-scale metabolic model of an organism or community that the file does not name: 85 reactions and 74 genes.
The model file names no subsystems; reactions are grouped by the subsystem or pathway that their identifiers have in BiGG, VMH, KEGG or MetaCyc, so a group may be only a fragment of its pathway.

1. Adenylate kinase, EC 2.7.4.3
   AMP + ATP ⇌ 2 ADP  (cytosol)
   Genes: CPMLCC_00455

2. Adentylate kinase (GTP), EC 2.7.4.10, 2.7.4.4
   AMP + GTP ⇌ ADP + GDP  (cytosol)
   Genes: CPMLCC_00455

3. Adenylate cyclase, EC 4.6.1.1
   ATP → CAMP + Diphosphate  (cytosol)
   Genes: CPMLCC_01698

4. 3',5'-cyclic-nucleotide phosphodiesterase, EC 3.1.4.17, 3.1.4.53
   CAMP + H2O → AMP + H+  (cytosol)
   Genes: CPMLCC_01111 or CPMLCC_03335

5. ADPribose diphosphatase, EC 3.6.1.13
   ADPribose + H2O → AMP + 2 H+ + Alpha-D-Ribose 5-phosphate  (cytosol)
   Genes: CPMLCC_01587 or CPMLCC_02216 or CPMLCC_03567 or CPMLCC_03894

6. AMP nucleosidase, EC 3.2.2.4
   AMP + H2O → Adenine + Alpha-D-Ribose 5-phosphate  (cytosol)
   Genes: CPMLCC_03102

7. Adenine deaminase, EC 3.5.4.2
   Adenine + H2O + H+ → Hypoxanthine + Ammonium  (cytosol)
   Genes: CPMLCC_02595 or CPMLCC_03061

8. Hypoxanthine dehydrogenase, EC 1.17.1.4
   H2O + Hypoxanthine + Nicotinamide adenine dinucleotide → H+ + Nicotinamide adenine dinucleotide - reduced + Xanthine  (cytosol)
   Genes: CPMLCC_01486 or CPMLCC_01488 or CPMLCC_03373 or CPMLCC_03649 or (CPMLCC_00010 and CPMLCC_00011) or (CPMLCC_01487 and CPMLCC_01488)

9. Xanthine dehydrogenase, EC 1.17.1.4
   H2O + Nicotinamide adenine dinucleotide + Xanthine → H+ + Nicotinamide adenine dinucleotide - reduced + Urate  (cytosol)
   Genes: CPMLCC_01486 or CPMLCC_01488 or CPMLCC_03373 or CPMLCC_03649 or (CPMLCC_00010 and CPMLCC_00011) or (CPMLCC_01487 and CPMLCC_01488)

10. Xanthine phosphoribosyltransferase, EC 2.4.2.22, 2.4.2.8
   5-Phospho-alpha-D-ribose 1-diphosphate + Xanthine → Diphosphate + Xanthosine 5'-phosphate  (cytosol)
   Genes: CPMLCC_01919

11. Hypoxanthine phosphoribosyltransferase (Hypoxanthine), EC 2.4.2.8
   Hypoxanthine + 5-Phospho-alpha-D-ribose 1-diphosphate → IMP + Diphosphate  (cytosol)
   Genes: CPMLCC_01919

12. Adenine phosphoribosyltransferase, EC 2.4.2.7, 2.4.2.8
   Adenine + 5-Phospho-alpha-D-ribose 1-diphosphate → AMP + Diphosphate  (cytosol)
   Genes: CPMLCC_01919

13. ATP amine hydrolysis (spontaneous), EC 3.5.4.17, 3.5.4.18
   ATP + H2O + H+ → ITP + Ammonium  (cytosol)
   Genes: none (spontaneous)

14. Adentylate kinase (ITP)
   AMP + ITP ⇌ ADP + IDP  (cytosol)
   Genes: CPMLCC_00455

15. Nucleoside-triphosphatase (ITP), EC 3.6.1.5
   H2O + ITP → H+ + IDP + Phosphate  (cytosol)
   Genes: CPMLCC_04877

16. Nucleoside triphosphate pyrophosphorylase (itp), EC 3.6.1.-, 3.6.1.8, 3.6.1.9
   H2O + ITP → H+ + IMP + Diphosphate  (cytosol)
   Genes: CPMLCC_03270

17. Cytosine deaminase, EC 3.5.4.1
   Cytosine + H2O + H+ → Ammonium + Uracil  (cytosol)
   Genes: CPMLCC_03732

18. Pyrimidine oxygenase
   H+ + Nicotinamide adenine dinucleotide - reduced + O2 + Uracil → Nicotinamide adenine dinucleotide + Ureidoacrylate peracid  (cytosol)
   Genes: CPMLCC_04689

19. Peroxyureidoacrylate hydrolase, EC 3.5.1.110
   H2O + Ureidoacrylate peracid → Carbamate + H+ + Peroxyaminoacrylate  (cytosol)
   Genes: CPMLCC_04692

20. Carbamate deaminase, EC 3.5.1.110, 4.2.1.104
   Carbamate + 2 H+ → CO2 + Ammonium  (cytosol)
   Genes: none (spontaneous)

21. Peroxyaminoacrylate reductase
   Nicotinamide adenine dinucleotide - reduced + Peroxyaminoacrylate → 3-Aminoacrylate + H2O + Nicotinamide adenine dinucleotide  (cytosol)
   Genes: CPMLCC_04691

22. 3-aminoacrylate hydrolase, EC 3.5.1.-
   3-Aminoacrylate + H2O + H+ → Malonate semialdehyde + Ammonium  (cytosol)
   Genes: CPMLCC_04013 or CPMLCC_04690

23. Uracil phosphoribosyltransferase, EC 2.4.2.9
   5-Phospho-alpha-D-ribose 1-diphosphate + Uracil → Diphosphate + UMP  (cytosol)
   Genes: CPMLCC_01986

24. 5'-nucleotidase (UMP), EC 3.1.3.5
   H2O + UMP → Phosphate + Uridine  (cytosol)
   Genes: CPMLCC_03080 or CPMLCC_04219

25. UMP kinase, EC 2.7.4.14, 2.7.4.22, 2.7.4.4
   ATP + UMP ⇌ ADP + UDP  (cytosol)
   Genes: CPMLCC_01331 or CPMLCC_03637

26. Cytidylate kinase (CMP), EC 2.7.4.14, 2.7.4.25
   ATP + CMP ⇌ ADP + CDP  (cytosol)
   Genes: CPMLCC_03637

27. Nucleoside-diphosphate kinase (ATP:CDP), EC 2.7.4.6
   ATP + CDP ⇌ ADP + CTP  (cytosol)
   Genes: CPMLCC_00455 or CPMLCC_00917

28. Nucleoside-triphosphatase (CTP), EC 3.6.1.15, 3.6.1.5
   CTP + H2O → CDP + H+ + Phosphate  (cytosol)
   Genes: CPMLCC_03263 or CPMLCC_04877

29. Ribonucleoside-diphosphate reductase (CDP), EC 1.17.4.1
   CDP + Reduced thioredoxin → DCDP + H2O + Oxidized thioredoxin  (cytosol)
   Genes: CPMLCC_00068 or CPMLCC_03701 or (CPMLCC_03108 and CPMLCC_03121) or (CPMLCC_00068 and CPMLCC_03108 and CPMLCC_03121) or (CPMLCC_03108 and CPMLCC_03121 and CPMLCC_03309) or (CPMLCC_03108 and CPMLCC_03121 and CPMLCC_03701)

30. Cytidylate kinase (dCMP), EC 2.7.4.13, 2.7.4.14, 2.7.4.25
   ATP + DCMP ⇌ ADP + DCDP  (cytosol)
   Genes: CPMLCC_03637

31. Nucleoside-diphosphate kinase (ATP:dCDP), EC 2.7.4.6
   ATP + DCDP ⇌ ADP + DCTP  (cytosol)
   Genes: CPMLCC_00455 or CPMLCC_00917

32. Nucleoside triphosphate pyrophosphorylase (dctp), EC 3.6.1.12, 3.6.1.65, 3.6.1.9
   DCTP + H2O → DCMP + H+ + Diphosphate  (cytosol)
   Genes: CPMLCC_00686 or CPMLCC_01218 or CPMLCC_02473

33. Ribonucleoside-diphosphate reductase (CDP) (glutaredoxin)
   CDP + Glutaredoxin (reduced) → DCDP + Glutaredoxin (oxidized) + H2O  (cytosol)
   Genes: CPMLCC_02470 or CPMLCC_04857

34. Nucleoside triphosphate pyrophosphorylase (ctp), EC 3.6.1.65, 3.6.1.8, 3.6.1.9
   CTP + H2O → CMP + H+ + Diphosphate  (cytosol)
   Genes: CPMLCC_00686 or CPMLCC_01218 or CPMLCC_02473

35. Deoxyadenosine deaminase, EC 3.5.4.4
   Deoxyadenosine + H2O + H+ → Deoxyinosine + Ammonium  (cytosol)
   Genes: CPMLCC_00488 or CPMLCC_02595

36. Deoxycytidine deaminase, EC 3.5.4.5
   Deoxycytidine + H2O + H+ → Deoxyuridine + Ammonium  (cytosol)
   Genes: CPMLCC_04441

37. Deoxyuridine kinase (ATP:Deoxyuridine), EC 2.7.1.145, 2.7.1.21
   ATP + Deoxyuridine → ADP + DUMP + H+  (cytosol)

38. Thymidylate synthase, EC 2.1.1.45
   DUMP + 5,10-Methylenetetrahydrofolate → 7,8-Dihydrofolate + DTMP  (cytosol)
   Genes: CPMLCC_00202

39. DTMP kinase, EC 2.7.4.12, 2.7.4.13, 2.7.4.9
   ATP + DTMP ⇌ ADP + DTDP  (cytosol)
   Genes: CPMLCC_01072

40. Nucleoside-diphosphate kinase (ATP:dTDP), EC 2.7.4.6
   ATP + DTDP ⇌ ADP + DTTP  (cytosol)
   Genes: CPMLCC_00455 or CPMLCC_00917

41. Nucleoside triphosphate pyrophosphorylase (dttp), EC 3.6.1.19, 3.6.1.9
   DTTP + H2O → DTMP + H+ + Diphosphate  (cytosol)
   Genes: CPMLCC_01218 or CPMLCC_02122

42. Uridylate kinase (dUMP), EC 2.7.4.13, 2.7.4.4, 2.7.4.9
   ATP + DUMP ⇌ ADP + DUDP  (cytosol)
   Genes: CPMLCC_03229

43. Nucleoside-diphosphate kinase (ATP:dUDP), EC 2.7.4.6
   ATP + DUDP ⇌ ADP + DUTP  (cytosol)
   Genes: CPMLCC_00455 or CPMLCC_00917

44. DUTP diphosphatase, EC 3.6.1.-, 3.6.1.23, 3.6.1.9
   DUTP + H2O → DUMP + H+ + Diphosphate  (cytosol)
   Genes: CPMLCC_03446

45. Diguanylate cyclase
   2 GTP → Cyclic diguanosine monophosphate + 2 Diphosphate  (cytosol)
   Genes: CPMLCC_00521 or CPMLCC_01843 or CPMLCC_02500 or CPMLCC_02739 or CPMLCC_02950 or CPMLCC_03066 or CPMLCC_03787

46. GTP amine hydrolysis (spontaneous)
   GTP + H2O + H+ → Ammonium + XTP  (cytosol)
   Genes: none (spontaneous)

47. Nucleoside triphosphate pyrophosphorylase (xtp), EC 3.6.1.-, 3.6.1.66
   H2O + XTP → H+ + Diphosphate + Xanthosine 5'-phosphate  (cytosol)
   Genes: CPMLCC_03270

48. Guanylate cyclase, EC 4.6.1.1, 4.6.1.2
   GTP → 3',5'-Cyclic GMP + Diphosphate  (cytosol)
   Genes: CPMLCC_01258 or CPMLCC_02739 or CPMLCC_03335 or CPMLCC_04225

49. 3',5'-cyclic-nucleotide phosphodiesterase, EC 3.1.4.17, 3.1.4.35
   3',5'-Cyclic GMP + H2O → GMP + H+  (cytosol)
   Genes: CPMLCC_01111 or CPMLCC_03335 or CPMLCC_04835

50. Guanylate kinase (GMP:ATP), EC 2.7.4.8
   ATP + GMP ⇌ ADP + GDP  (cytosol)
   Genes: CPMLCC_00898

51. 5'-nucleotidase (GMP), EC 3.1.3.5
   GMP + H2O → Guanosine + Phosphate  (cytosol)
   Genes: CPMLCC_04219

52. Linear diguanylate phosphodiesterase
   5-Phosphoguanylyl(3->5)guanosine + H2O → 2 GMP + H+  (cytosol)

53. Nucleoside-diphosphate kinase (ATP:GDP), EC 2.7.4.6
   ATP + GDP ⇌ ADP + GTP  (cytosol)
   Genes: CPMLCC_00455 or CPMLCC_00917

54. Nucleoside-diphosphate kinase (ATP:UDP), EC 2.7.4.6
   ATP + UDP ⇌ ADP + UTP  (cytosol)
   Genes: CPMLCC_00455 or CPMLCC_00917

55. Nucleoside triphosphate pyrophosphorylase (utp), EC 3.6.1.8, 3.6.1.9
   H2O + UTP → H+ + Diphosphate + UMP  (cytosol)
   Genes: CPMLCC_01218 or CPMLCC_02122

56. Nicotinate-nucleotide adenylyltransferase, EC 2.7.7.1, 2.7.7.18
   ATP + H+ + Nicotinate D-ribonucleotide ⇌ Deamino-NAD+ + Diphosphate  (cytosol)
   Genes: CPMLCC_03837

57. 5'-nucleotidase (CMP), EC 3.1.3.5, 3.1.3.91
   CMP + H2O → Cytidine + Phosphate  (cytosol)
   Genes: CPMLCC_03080 or CPMLCC_04219

58. Cytidine deaminase, EC 3.5.4.5
   Cytidine + H2O + H+ → Ammonium + Uridine  (cytosol)
   Genes: CPMLCC_04441

59. 5'-nucleotidase (AMP), EC 3.1.3.5
   AMP + H2O → Adenosine + Phosphate  (cytosol)
   Genes: CPMLCC_04219

60. Adenosine deaminase, EC 3.5.4.4
   Adenosine + H2O + H+ → Inosine + Ammonium  (cytosol)
   Genes: CPMLCC_00488 or CPMLCC_02595 or CPMLCC_03732

61. Inosine hydrolase, EC 3.2.2.1, 3.2.2.2, 3.2.2.8
   H2O + Inosine → Hypoxanthine + D-Ribose  (cytosol)
   Genes: CPMLCC_00014

62. Adenosine kinase, EC 2.7.1.20, 2.7.1.74
   Adenosine + ATP → ADP + AMP + H+  (cytosol)
   Genes: CPMLCC_00455 or CPMLCC_03467

63. Nucleoside-triphosphatase (GTP), EC 3.6.1.15, 3.6.1.5, 3.6.5.1, 3.6.5.2, 3.6.5.3, 3.6.5.4, 3.6.5.5, 3.6.5.6
   GTP + H2O → GDP + H+ + Phosphate  (cytosol)
   Genes: CPMLCC_01219 or CPMLCC_02627 or CPMLCC_03039 or CPMLCC_04877 or (CPMLCC_02626 and CPMLCC_02627 and CPMLCC_04809)

64. Nucleoside triphosphate pyrophosphorylase (gtp), EC 3.6.1.-, 3.6.1.8, 3.6.1.9
   GTP + H2O → GMP + H+ + Diphosphate  (cytosol)
   Genes: CPMLCC_00149 or CPMLCC_01218

65. Nucleoside triphosphate pyrophosphorylase (atp), EC 3.6.1.8, 3.6.1.9
   ATP + H2O → AMP + H+ + Diphosphate  (cytosol)
   Genes: CPMLCC_01218 or CPMLCC_03208

66. Ribonucleoside-diphosphate reductase (ADP), EC 1.17.4.1
   ADP + Reduced thioredoxin → DADP + H2O + Oxidized thioredoxin  (cytosol)
   Genes: CPMLCC_00068 or CPMLCC_03701 or (CPMLCC_03108 and CPMLCC_03121) or (CPMLCC_00068 and CPMLCC_03108 and CPMLCC_03121) or (CPMLCC_03108 and CPMLCC_03121 and CPMLCC_03309) or (CPMLCC_03108 and CPMLCC_03121 and CPMLCC_03701)

67. Deoxyadenylate kinase, EC 2.7.4.11, 2.7.4.13, 2.7.4.3
   ATP + DAMP ⇌ ADP + DADP  (cytosol)
   Genes: CPMLCC_00455

68. Nucleoside-diphosphate kinase (ATP:dADP), EC 2.7.4.6
   ATP + DADP ⇌ ADP + DATP  (cytosol)
   Genes: CPMLCC_00455 or CPMLCC_00917

69. DATP amine hydrolysis (spontaneous)
   DATP + H2O + H+ → DITP(4-) + Ammonium  (cytosol)
   Genes: none (spontaneous)

70. Nucleoside triphosphate pyrophosphorylase (ditp), EC 3.6.1.-, 3.6.1.66
   DITP(4-) + H2O → DIMP C10H12N4O7P + H+ + Diphosphate  (cytosol)
   Genes: CPMLCC_03270

71. 5'-nucleotidase (dIMP)
   DIMP C10H12N4O7P + H2O → Deoxyinosine + Phosphate  (cytosol)

72. Nucleoside triphosphate pyrophosphorylase (datp), EC 3.6.1.19, 3.6.1.9
   DATP + H2O → DAMP + H+ + Diphosphate  (cytosol)
   Genes: CPMLCC_01218

73. Ribonucleoside-diphosphate reductase (ADP) (glutaredoxin)
   ADP + Glutaredoxin (reduced) → DADP + Glutaredoxin (oxidized) + H2O  (cytosol)
   Genes: CPMLCC_02470 or CPMLCC_04857

74. Ribonucleoside-diphosphate reductase (GDP), EC 1.17.4.1
   GDP + Reduced thioredoxin → DGDP + H2O + Oxidized thioredoxin  (cytosol)
   Genes: CPMLCC_00068 or CPMLCC_03701 or (CPMLCC_03108 and CPMLCC_03121) or (CPMLCC_00068 and CPMLCC_03108 and CPMLCC_03121) or (CPMLCC_03108 and CPMLCC_03121 and CPMLCC_03309) or (CPMLCC_03108 and CPMLCC_03121 and CPMLCC_03701)

75. Deoxyguanylate kinase (dGMP:ATP), EC 2.7.4.12, 2.7.4.13, 2.7.4.8
   ATP + DGMP ⇌ ADP + DGDP  (cytosol)
   Genes: CPMLCC_00898

76. Nucleoside-diphosphate kinase (ATP:dGDP), EC 2.7.4.6
   ATP + DGDP ⇌ ADP + DGTP  (cytosol)
   Genes: CPMLCC_00455 or CPMLCC_00917

77. Nucleoside triphosphate pyrophosphorylase (dgtp), EC 3.6.1.-, 3.6.1.19, 3.6.1.9
   DGTP + H2O → DGMP + H+ + Diphosphate  (cytosol)
   Genes: CPMLCC_00149 or CPMLCC_01218

78. Nucleoside triphosphate tripolyhydrolase, EC 3.1.5.1
   DGTP + H2O → Deoxyguanosine + Inorganic triphosphate  (cytosol)
   Genes: CPMLCC_00351

79. Purine-nucleoside phosphorylase (Deoxyguanosine), EC 2.4.2.1, 2.4.2.4
   Deoxyguanosine + Phosphate ⇌ 2-Deoxy-D-ribose 1-phosphate + Guanine  (cytosol)

80. Guanine deaminase, EC 3.5.4.3
   Guanine + H2O + H+ → Ammonium + Xanthine  (cytosol)
   Genes: CPMLCC_00013

81. Guanine phosphoribosyltransferase, EC 2.4.2.22, 2.4.2.7, 2.4.2.8
   Guanine + 5-Phospho-alpha-D-ribose 1-diphosphate → GMP + Diphosphate  (cytosol)
   Genes: CPMLCC_01919

82. Ribonucleoside-diphosphate reductase (GDP) (glutaredoxin)
   GDP + Glutaredoxin (reduced) → DGDP + Glutaredoxin (oxidized) + H2O  (cytosol)
   Genes: CPMLCC_02470 or CPMLCC_04857

83. Ribonucleoside-diphosphate reductase (UDP), EC 1.17.4.1
   Reduced thioredoxin + UDP → DUDP + H2O + Oxidized thioredoxin  (cytosol)
   Genes: CPMLCC_00068 or CPMLCC_03701 or (CPMLCC_03108 and CPMLCC_03121) or (CPMLCC_00068 and CPMLCC_03108 and CPMLCC_03121) or (CPMLCC_03108 and CPMLCC_03121 and CPMLCC_03309) or (CPMLCC_03108 and CPMLCC_03121 and CPMLCC_03701)

84. Ribonucleoside-diphosphate reductase (UDP) (glutaredoxin)
   Glutaredoxin (reduced) + UDP → DUDP + Glutaredoxin (oxidized) + H2O  (cytosol)
   Genes: CPMLCC_02470 or CPMLCC_04857

85. Xanthosine hydrolase, EC 3.2.2.1
   H2O + Xanthosine → D-Ribose + Xanthine  (cytosol)
   Genes: CPMLCC_00014

Genes: CPMLCC_04013, CPMLCC_04690, CPMLCC_00488, CPMLCC_02595, CPMLCC_03732, CPMLCC_03061, CPMLCC_00455, CPMLCC_01698, CPMLCC_03467, CPMLCC_01587, CPMLCC_02216, CPMLCC_03567, CPMLCC_03894, CPMLCC_01919, CPMLCC_03102, CPMLCC_04441, CPMLCC_03637, CPMLCC_00898, CPMLCC_00521, CPMLCC_01843, CPMLCC_02500, CPMLCC_02739, CPMLCC_02950, CPMLCC_03066, CPMLCC_03787, CPMLCC_01072, CPMLCC_03446, CPMLCC_01258, CPMLCC_03335, CPMLCC_04225, CPMLCC_00013, CPMLCC_01486, CPMLCC_01488, CPMLCC_03373, CPMLCC_03649, CPMLCC_00010, CPMLCC_00011, CPMLCC_01487, CPMLCC_00014, CPMLCC_00917, CPMLCC_03837, CPMLCC_03080, CPMLCC_04219, CPMLCC_04877, CPMLCC_01219, CPMLCC_02627, CPMLCC_03039, CPMLCC_02626, CPMLCC_04809, CPMLCC_03263, CPMLCC_00149, CPMLCC_01218, CPMLCC_03270, CPMLCC_00686, CPMLCC_02473, CPMLCC_03208, CPMLCC_02122, CPMLCC_00351, CPMLCC_01111, CPMLCC_04835, CPMLCC_04691, CPMLCC_04689, CPMLCC_00068, CPMLCC_03701, CPMLCC_03108, CPMLCC_03121, CPMLCC_03309, CPMLCC_02470, CPMLCC_04857, CPMLCC_00202, CPMLCC_01331, CPMLCC_01986, CPMLCC_04692, CPMLCC_03229

Subsystem: Nucleotide Salvage Pathway